AGORA2 Streptococcus agalactiae GB00557: Squalene and cholesterol synthesis
Organism: Streptococcus agalactiae GB00557
7 reactions and 14 genes.

1. (2E,6E)-farnesyl-diphosphate diphosphate-lyase(alpha-farnesene-forming)
   Farnesyl diphosphate <=> alpha-Farnesene + Diphosphate  (cytosol)
   Genes: WP_001269902.1 or SAG0329_RS111580

2. Hydroxymethylglutaryl CoA reductase (ir), EC 1.1.1.88
   2 proton + Hydroxymethylglutaryl-CoA + 2 Nicotinamide adenine dinucleotide - reduced => Coenzyme A + (R)-mevalonate + 2 Nicotinamide adenine dinucleotide  (cytosol)
   Genes: SAG0329_RS114370

3. Mevalonate Kinase (ATP) Cytosol
   ATP + (R)-mevalonate => (R)-5-phosphonatomevalonate(3-) + ADP + proton  (cytosol)
   Genes: (WP_000659719.1 or SAG0329_RS114325) or (WP_000164273.1 or SAG0329_RS113315)

4. Phosphomevalonate Kinase, Cytosol
   (R)-5-phosphonatomevalonate(3-) + ATP => (R)-5-Diphosphomevalonate + ADP  (cytosol)
   Genes: WP_000241524.1 or SAG0329_RS114335

5. Diphosphomevalonate Decarboxylase, Cytosol
   (R)-5-Diphosphomevalonate + ATP => ADP + Carbon dioxide + Isopentenyl diphosphate + hydrogenphosphate  (cytosol)
   Genes: SAG0329_RS114330 or WP_000348822.1

6. Isopentenyl-Diphosphate D-Isomerase, EC 5.3.3.2
   Isopentenyl diphosphate <=> Dimethylallyl diphosphate  (cytosol)
   Genes: SAG0329_RS114340

7. Hydroxymethylglutaryl CoA synthase, EC 2.3.3.10
   Coenzyme A + proton + Hydroxymethylglutaryl-CoA <=> Acetoacetyl-CoA + Acetyl-CoA + Water  (cytosol)
   Genes: SAG0329_RS114375 or WP_001244947.1